Pyrimidine metabolism in Sulfolobus islandicus (strain REY15A)
Subsystem of Path2Models BMID000000142477, a genome-scale metabolic model of Sulfolobus islandicus (strain REY15A). It holds 35 reactions and 45 genes.
The model assigns no subsystems; reactions are grouped by the KEGG pathway of their KEGG reaction, so a group may be only a fragment of its pathway. Arrows are two-way because the pipeline did not curate directions.

reaction | equation | compartment | EC | gene rule | PMID
ATP:UMP phosphotransferase | UDP + ADP ⇌ ATP + UMP(2-) | intracellular | 2.7.4.14, 2.7.4.22, 2.7.4.25, 2.7.4.4 | pyrH [SiRe_1110] or cmk [SiRe_1315] | -
UMP:diphosphate phospho-alpha-D-ribosyltransferase | uracil + 5-phosphoribosyl diphosphate ⇌ diphosphate(3-) + UMP(2-) | intracellular | 2.4.2.9 | upp [SiRe_1762] | -
Orotidine-5'-phosphate:diphosphate phospho-alpha-D-ribosyl-transferase | orotate + 5-phosphoribosyl diphosphate ⇌ diphosphate(3-) + orotidine 5'-phosphate(3-) | intracellular | 2.4.2.10 | pyrE [SiRe_1392] | -
orotidine-5'-phosphate carboxy-lyase (UMP-forming) | H(+) + orotidine 5'-phosphate(3-) ⇌ CO(2) + UMP(2-) | intracellular | 4.1.1.23 | SIRE_RS07070 [SiRe_1391] | -
Uridine triphosphate pyrophosphohydrolase | H(+) + diphosphate(3-) + UMP(2-) ⇌ UTP (3-) + H2O | intracellular | 3.1.3.31, 3.1.4.1, 3.6.1.19, 3.6.1.23, 3.6.1.8, 3.6.1.9 | SIRE_RS07970 [SiRe_1571] | -
UTP:RNA uridylyltransferase | diphosphate(3-) + A 3'-phosphopolynucleotide ⇌ UTP (3-) + A 3'-phosphopolynucleotide | intracellular | 2.7.7.48, 2.7.7.52, 2.7.7.6 | SIRE_RS05960 [SiRe_1177] or SIRE_RS06400 [SiRe_1259] or SIRE_RS07905 [SiRe_1557] or spt4 [SiRe_1585] or SIRE_RS08045 [SiRe_1586] or SIRE_RS08665 [SiRe_1705] or SIRE_RS08750 [SiRe_1721] or SIRE_RS08990 [SiRe_1767] or SIRE_RS08995 [SiRe_1768] or rpoA1 [SiRe_1769] or rpoA2 [SiRe_1770] or SIRE_RS09785 [SiRe_1921] or SIRE_RS09805 [SiRe_1925] or SIRE_RS07125 [SiRe_1402] or SIRE_RS08670 [SiRe_1706] or SIRE_RS08675 [SiRe_1707] | -
CTP:RNA cytidylyltransferase (DNA-directed) | A 3'-phosphopolynucleotide + CTP(3-) ⇌ diphosphate(3-) + A 3'-phosphopolynucleotide | intracellular | 2.7.7.48, 2.7.7.6 | SIRE_RS05960 [SiRe_1177] or SIRE_RS06400 [SiRe_1259] or SIRE_RS07905 [SiRe_1557] or spt4 [SiRe_1585] or SIRE_RS08045 [SiRe_1586] or SIRE_RS08665 [SiRe_1705] or SIRE_RS08750 [SiRe_1721] or SIRE_RS08990 [SiRe_1767] or SIRE_RS08995 [SiRe_1768] or rpoA1 [SiRe_1769] or rpoA2 [SiRe_1770] or SIRE_RS09785 [SiRe_1921] or SIRE_RS09805 [SiRe_1925] or SIRE_RS07125 [SiRe_1402] or SIRE_RS08670 [SiRe_1706] or SIRE_RS08675 [SiRe_1707] | -
Deoxycytidine triphosphate:DNA deoxynucleotidyltransferase (DNA-directed) | diphosphate(3-) + DNA ⇌ dCTP(3-) + DNA | intracellular | 2.7.7.7 | SIRE_RS03135 [SiRe_0615] or priL [SiRe_1446] or SIRE_RS07370 [SiRe_1451] or SIRE_RS09745 [SiRe_1913] | -
ATP:dCDP phosphotransferase | H(+) + ATP + dCDP ⇌ dCTP(3-) + ADP | intracellular | 2.7.4.6 | ndk [SiRe_1765] | -
dCTP aminohydrolase | H(+) + H2O + dCTP(3-) ⇌ NH4(+) + dUTP(3-) | intracellular | 3.5.4.13, 3.5.4.14 | dcd [SiRe_1817] or SIRE_RS11600 [SiRe_2287] | -
ATP:dUDP phosphotransferase | H(+) + ATP + dUDP ⇌ dUTP(3-) + ADP | intracellular | 2.7.4.6 | ndk [SiRe_1765] | -
dUTP nucleotidohydrolase | H2O + dUTP(3-) ⇌ H(+) + diphosphate(3-) + dUMP | intracellular | 3.6.1.19, 3.6.1.23 | SIRE_RS07970 [SiRe_1571] | -
5,10-methylenetetrahydrofolate,NADPH:dUMP C-methyltransferase | H(+) + (6R)-5,10-methylenetetrahydrofolate + dUMP + NADPH ⇌ dTMP + NADP(+) + (6S)-5,6,7,8-tetrahydrofolate | intracellular | 2.1.1.148 | thyX [SiRe_1676] | -
ATP:dTMP phosphotransferase | dTDP + ADP ⇌ dTMP + ATP | intracellular | 2.7.4.12, 2.7.4.9 | SIRE_RS01820 [SiRe_0359] or tmk [SiRe_0360] or tmk [SiRe_1221] | -
NADPH:oxidized-thioredoxin oxidoreductase | H(+) + thioredoxin disulfide + NADPH ⇌ thioredoxin + NADP(+) | intracellular | 1.6.4.5, 1.8.1.9 | SIRE_RS00185 [SiRe_0038] or trxB [SiRe_0208] or SIRE_RS12110 [SiRe_2390] | -
2'-Deoxyuridine 5'-diphosphate:oxidized-thioredoxin 2'-oxidoreductase | thioredoxin + UDP ⇌ thioredoxin disulfide + H2O + dUDP | intracellular | 1.17.4.1 | SIRE_RS01485 [SiRe_0294] or SIRE_RS05850 [SiRe_1156] | -
ATP:dUMP phosphotransferase | dUDP + ADP ⇌ dUMP + ATP | intracellular | 2.7.4.14, 2.7.4.22, 2.7.4.25, 2.7.4.4, 2.7.4.9, 2.7.4.- | SIRE_RS01820 [SiRe_0359] or tmk [SiRe_0360] or tmk [SiRe_1221] | -
2'-Deoxycytidine diphosphate:oxidized-thioredoxin 2'-oxidoreductase | thioredoxin + CDP ⇌ thioredoxin disulfide + H2O + dCDP | intracellular | 1.17.4.1 | SIRE_RS01485 [SiRe_0294] or SIRE_RS05850 [SiRe_1156] | -
ATP:dCMP phosphotransferase | dCDP + ADP ⇌ dCMP(2-) + ATP | intracellular | 2.7.4.14, 2.7.4.25, 2.7.4.- | cmk [SiRe_1315] | -
dCDP nucleotidohydrolase | H2O + dCDP ⇌ H(+) + dCMP(2-) + phosphate | intracellular | 3.6.1.12, 3.6.1.15, 3.6.1.19, 3.6.1.6, 3.6.1.9 | cmk [SiRe_1315] | -
deoxythymidine triphosphate:DNA deoxynucleotidyltransferase (DNA-directed) | diphosphate(3-) + DNA ⇌ dTTP(3-) + DNA | intracellular | 2.7.7.7 | SIRE_RS03135 [SiRe_0615] or priL [SiRe_1446] or SIRE_RS07370 [SiRe_1451] or SIRE_RS09745 [SiRe_1913] | -
ATP:dTDP phosphotransferase | H(+) + dTDP + ATP ⇌ dTTP(3-) + ADP | intracellular | 2.7.4.6 | ndk [SiRe_1765] | -
CTP aminohydrolase | H(+) + H2O + CTP(3-) ⇌ UTP (3-) + NH4(+) | intracellular | 3.5.4.13 | dcd [SiRe_1817] or SIRE_RS11600 [SiRe_2287] | -
UTP:ammonia ligase (ADP-forming) | 2 H(+) + CTP(3-) + ADP + phosphate ⇌ UTP (3-) + NH4(+) + ATP | intracellular | 6.3.4.2 | SIRE_RS09185 [SiRe_1805] | -
ATP:UDP phosphotransferase | H(+) + UDP + ATP ⇌ UTP (3-) + ADP | intracellular | 2.7.4.6 | ndk [SiRe_1765] | -
UTP:L-glutamine amido-ligase (ADP-forming) | 2 H(+) + CTP(3-) + ADP + L-glutamate + phosphate ⇌ UTP (3-) + H2O + ATP + L-glutamine zwitterion | intracellular | 6.3.4.2 | SIRE_RS09185 [SiRe_1805] | -
hydrogen-carbonate:L-glutamine amido-ligase (ADP-forming, carbamate-phosphorylating) | H2O + 2 ATP + L-glutamine zwitterion + bicarbonate ⇌ 2 H(+) + carbamoyl phosphate(2-) + 2 ADP + L-glutamate + phosphate | intracellular | 6.3.5.5 | carB [SiRe_1369] or carA [SiRe_1370] | -
carbamoyl-phosphate:L-aspartate carbamoyltransferase | H(+) + N-carbamoyl-L-aspartate(2-) + phosphate ⇌ carbamoyl phosphate(2-) + L-aspartate(1-) | intracellular | 2.1.3.2 | pyrB [SiRe_1393] or pyrI [SiRe_1394] | -
(S)-dihydroorotate:fumarate oxidoreductase | orotate + succinate(2-) ⇌ (S)-dihydroorotate + fumarate(2-) | intracellular | 1.3.98.1 | pyrD [SiRe_1397] | -
(S)-dihydroorotate amidohydrolase | H2O + (S)-dihydroorotate ⇌ H(+) + N-carbamoyl-L-aspartate(2-) | intracellular | 3.5.2.3 | pyrC [SiRe_1396] | -
(S)-dihydroorotate:quinone oxidoreductase | orotate + a quinol ⇌ a quinone + (S)-dihydroorotate | intracellular | 1.3.5.2 | pyrD [SiRe_1397] | -
(S)-dihydroorotate:NAD+ oxidoreductase | H(+) + NADH(2-) + orotate ⇌ (S)-dihydroorotate + NAD(+) | intracellular | 1.3.1.14, 1.3.3.2, 1.3.99.11 | pyrD [SiRe_1397] | -
ATP:CDP phosphotransferase | H(+) + CDP + ATP ⇌ CTP(3-) + ADP | intracellular | 2.7.4.3, 2.7.4.6 | ndk [SiRe_1765] | -
ATP:CMP phosphotransferase | CDP + ADP ⇌ ATP + CMP | intracellular | 2.7.4.14, 2.7.4.25, 2.7.4.3 | cmk [SiRe_1315] | -
deoxyuridine:orthophosphate 2-deoxy-D-ribosyltransferase | 2'-deoxyuridine + phosphate ⇌ uracil + 2-deoxy-alpha-D-ribose 1-phosphate(2-) | intracellular | 2.4.2.1, 2.4.2.2, 2.4.2.23, 2.4.2.4 | SIRE_RS07525 [SiRe_1479] | -